Biotin metabolism in Brevibacillus brevis NBRC 100599
Subsystem of AGORA2 Brevibacillus brevis NBRC 100599, a genome-scale metabolic model of Brevibacillus brevis NBRC 100599, version 2.01. It holds 17 reactions and 16 genes.

reaction | equation | compartment | EC | gene rule | PMID
AOXSr: 8-amino-7-oxononanoate synthase | L-alanine + H+ + Pimeloyl-CoA <=> 8-Amino-7-oxononanoate + CO2 + CoA | cytosol | 2.3.1.47 | - | -
AMAOTr: adenosylmethionine-8-amino-7-oxononanoate transaminase | 8-Amino-7-oxononanoate + S-Adenosyl-L-methionine <=> S-Adenosyl-4-methylthio-2-oxobutanoate + 7,8-Diaminononanoate | cytosol | 2.6.1.62 | 358681.3.5400.peg | -
DBTS: dethiobiotin synthase | ATP + CO2 + 7,8-Diaminononanoate => ADP + Dethiobiotin + 3 H+ + phosphate | cytosol | 6.3.3.3 | 358681.3.5399.peg | -
BTS4: Biotin synthase | S-Adenosyl-L-methionine + Dethiobiotin + Sulfur => Biotin + 5-Deoxyadenosine + H+ + L-methionine | cytosol | 2.8.1.6 | 358681.3.5398.peg | -
AOXSr2: 8-amino-7-oxononanoate synthase (pimeloyl-ACP) | L-alanine + H+ + Pimeloyl-ACP <=> 8-Amino-7-oxononanoate + acyl carrier protein + CO2 | cytosol | 2.3.1.47 | 358681.3.peg.5397 | -
BTNCLi: biotin-carboxyl-carrier-protein:carbon-dioxide ligase (ADP-forming) | Holocarboxylase (biotin covalent bound to Lys residue of apoC) + ATP + Bicarbonate => ADP + Carboxybiotin-carboxyl-carrier protein + H+ + phosphate | cytosol | - | (g.1051.peg.3086 or g.1051.peg.1462 or g.1051.peg.1089) and g.1051.peg.1128 and (g.1051.peg.1103 or g.1051.peg.1880 or g.1051.peg.1315) and unknown gene | -
BTND1: Biotinidase (Biotin) | Biocytin + H2O => Biotin + L-lysine | cytosol | 3.5.1.12 | g.1051.peg.1303 or g.1051.peg.1739 or g.1051.peg.3611 | -
MALCOAMT: Malonyl-CoA methyltransferase BioC | S-Adenosyl-L-methionine + Malonyl-CoA => S-Adenosyl-L-homocysteine + Malonyl-CoA methyl ester | cytosol | 2.1.1.197 | - | -
MALCOACD: Malonyl-CoA condensation catalyzed by FabH | H+ + Malonyl-[acyl-carrier protein] + Malonyl-CoA methyl ester => 3-ketoglutaryl-ACP methyl ester + CO2 + CoA | cytosol | - | - | -
3OAACPR1: 3-ketoacyl-ACP-reductase (FabG) | 3-ketoglutaryl-ACP methyl ester + H+ + NADPH => 3-hydroxyglutaryl-ACP methyl ester + NADP+ | cytosol | - | - | -
3HACPR1: 3-hydroxyacyl-ACP-dehydratase (FabZ) | 3-hydroxyglutaryl-ACP methyl ester => Enoylglutaryl-ACP methyl ester + H2O | cytosol | - | - | -
EACPR1: Enoyl-ACP-reductase (FabI) | Enoylglutaryl-ACP methyl ester + H+ + NADPH => Glutaryl-ACP methyl ester + NADP+ | cytosol | - | - | -
GACPCD: Glutaryl-ACP condensation catalyzed by FabB or FabF | Glutaryl-ACP methyl ester + H+ + Malonyl-[acyl-carrier protein] => 3-ketopimeloyl-ACP methyl ester + acyl carrier protein + CO2 | cytosol | - | - | -
3OAACPR2: 3-ketoacyl-ACP-reductase (FabG) | 3-ketopimeloyl-ACP methyl ester + H+ + NADPH => 3-hydroxypimeloyl-ACP methyl ester + NADP+ | cytosol | - | - | -
3HACPR2: 3-hydroxyacyl-ACP-dehydratase (FabZ) | 3-hydroxypimeloyl-ACP methyl ester => Enoylpimeloyl-ACP methyl ester + H2O | cytosol | - | - | -
EACPR2: Enoyl-ACP-reductase (FabI) | Enoylpimeloyl-ACP methyl ester + H+ + NADPH => NADP+ + Pimeloyl-ACP methyl ester | cytosol | - | - | -
PMACPME: Cleavage of ester from pimeloyl-ACP methyl ester (BioH) | H2O + Pimeloyl-ACP methyl ester => H+ + methanol + Pimeloyl-ACP | cytosol | 3.1.1.85 | 358681.3.5093_4.peg or 358681.3.5396_4.peg | -

Genes: 358681.3.5400.peg, 358681.3.peg.5397, g.1051.peg.3086, g.1051.peg.1462, g.1051.peg.1089, g.1051.peg.1128, g.1051.peg.1103, g.1051.peg.1880, g.1051.peg.1315, g.1051.peg.1303, g.1051.peg.1739, g.1051.peg.3611, 358681.3.5398.peg, 358681.3.5399.peg, 358681.3.5093_4.peg, 358681.3.5396_4.peg